One subsystem of Model Exported from COBRA Toolbox (emilpaulitz/PCM), a genome-scale metabolic model of an organism or community that the file does not name: 11 reactions and 23 genes.

1. Acetate:CoA ligase (AMP-forming), EC 6.2.1.1
   Adenosine 5-triphosphate + CoA + Acetate -> Diphosphate, Pyrophosphate + Adenosine 5-monophosphate + [FA0705] CoA 2:0 [Acetyl coenzyme A]  (chloroplast)
   Genes: lcl_NW_006238930.1_prot_XP_006338753.1_1038 or lcl_NW_006238982.1_prot_XP_006344535.1_8085

2. acetyl-CoA:oxaloacetate C-acetyltransferase (thioester-hydrolysing), EC 2.3.3.1, 2.3.3.3, 2.3.3.5, 2.3.3.16
   H2O, water + [FA0705] CoA 2:0 [Acetyl coenzyme A] + Oxaloacetate -> CoA + H+, proton + Citrate  (chloroplast)
   Genes: lcl_NW_006239212.1_prot_XP_006359150.1_26474 or lcl_NW_006239212.1_prot_XP_015169767.1_26475

3. L-glutamate:ferredoxin oxidoreductase (transaminating), EC 1.4.7.1
   alpha-Ketoglutarate, 2-Oxoglutarate + Glutamine + 2 H+, proton + 2 Reduced ferredoxin -> 2 Glutamate + 2 Oxidized ferredoxin  (chloroplast)
   Genes: LOC102580516 or lcl_NW_006239051.1_prot_XP_006350562.1_15651 or lcl_NW_006239051.1_prot_XP_015165627.1_15650 or lcl_NW_006239051.1_prot_XP_015165628.1_15652 or lcl_NW_006239379.1_prot_XP_006363768.1_32156

4. acetyl-CoA:acetyl-CoA C-acetyltransferase, EC 2.3.1.16, 2.3.1.9
   2 [FA0705] CoA 2:0 [Acetyl coenzyme A] + 4 H+, proton <-> CoA + Acetoacetyl-CoA  (chloroplast)
   Genes: lcl_NW_006239076.1_prot_XP_006353096.1_18737 or lcl_NW_006239173.1_prot_XP_015169006.1_24562
   Note: Evidence and GPR from Uniprot or BRENDA

5. citrate hydro-lyase (cis-aconitate-forming), EC 4.2.1.3
   Citrate <-> H2O, water + cis-Aconitate  (chloroplast)
   Genes: LOC102579951 or LOC102587698 or LOC102589351 or lcl_NW_006239064.1_prot_XP_006351962.1_17350 or lcl_NW_006239568.1_prot_XP_006366590.1_35710

6. isocitrate hydro-lyase (cis-aconitate-forming), EC 4.2.1.3
   Isocitrate <-> H2O, water + cis-Aconitate  (chloroplast)
   Genes: LOC102579951 or LOC102587698 or LOC102589351 or lcl_NW_006239064.1_prot_XP_006351962.1_17350 or lcl_NW_006239568.1_prot_XP_006366590.1_35710

7. 10-formyltetrahydrofolate amidohydrolase, EC 3.5.1.10
   H2O, water + 10-Formyltetrahydrofolate -> Formate + H+, proton + 5,6,7,8-Tetrahydrofolate  (chloroplast)
   Genes: GRMZM2G019437_T03.CDS or GRMZM2G155626_T01.CDS or GRMZM2G019437_T01.CDS or GRMZM2G019437_T02.CDS or GRMZM2G168281_T01.CDS
   Note: Evidence and GPR from Uniprot or BRENDA

8. formate:NAD+ oxidoreductase, EC 1.17.1.9
   NAD+ + Formate <-> NADH + CO2, carbon dioxide  (chloroplast)
   Genes: lcl_NW_006238930.1_prot_NP_001274827.1_791

9. D-glycerate:NAD+ 2-oxidoreductase, EC 1.1.1.26, 1.1.1.29, 1.1.1.81
   NAD+ + Glycerate <-> NADH + Hydroxypyruvate  (chloroplast)
   Note: Imported from aragem model, gpr from Uniprot

10. oxalyl-CoA carboxy-lyase (formyl-CoA-forming), EC 4.1.1.8
   Oxalyl-CoA -> CO2, carbon dioxide + Formyl-CoA  (chloroplast)
   Note: Evidence and GPR from Uniprot or BRENDA

11. methylmalonyl-CoA epimerase, EC 5.1.99.1
   (R)-Methylmalonyl-CoA -> (S)-Methylmalonyl-CoA  (chloroplast)
   Genes: Potri.018G056200
   Note: Evidence and GPR from Uniprot or BRENDA

Genes: LOC102580516, lcl_NW_006239051.1_prot_XP_006350562.1_15651, lcl_NW_006239051.1_prot_XP_015165627.1_15650, lcl_NW_006239051.1_prot_XP_015165628.1_15652, lcl_NW_006239379.1_prot_XP_006363768.1_32156, lcl_NW_006238930.1_prot_XP_006338753.1_1038, lcl_NW_006238982.1_prot_XP_006344535.1_8085, lcl_NW_006239212.1_prot_XP_006359150.1_26474, lcl_NW_006239212.1_prot_XP_015169767.1_26475, lcl_NW_006238930.1_prot_NP_001274827.1_791, LOC102579951, LOC102587698, LOC102589351, lcl_NW_006239064.1_prot_XP_006351962.1_17350, lcl_NW_006239568.1_prot_XP_006366590.1_35710, lcl_NW_006239076.1_prot_XP_006353096.1_18737, lcl_NW_006239173.1_prot_XP_015169006.1_24562, GRMZM2G019437_T03.CDS, GRMZM2G155626_T01.CDS, GRMZM2G019437_T01.CDS, GRMZM2G019437_T02.CDS, GRMZM2G168281_T01.CDS, Potri.018G056200

Subsystem: Glyoxylate and dicarboxylate metabolism